One subsystem of 1496.2748.PATRIC.KEGGprot.bhi (csbl/cdifficile_diet_interactions), a genome-scale metabolic model of an organism or community that the file does not name: 3 reactions and 6 genes.
The model file names no subsystems; reactions are grouped by the subsystem or pathway that their identifiers have in BiGG, VMH, KEGG or MetaCyc, so a group may be only a fragment of its pathway.
The model names genes by KEGG entries, such as hpaz:K756_11830. These are probably homologs, not this organism's own genes.

1. (5-L-Glutamyl)-Peptide:Taurine 5-Glutamyltransferase, EC 2.3.2.2
   Taurine + (5-L-Glutamyl)-peptide ⇌ 5-Glutamyl-taurine + Peptide  (cytosol)
   Genes: hpaz:K756_11830 or cdf:CD630_15340

2. Acetyl-Coa:Phosphate Acetyltransferase, EC 2.3.1.8
   Phosphate + Acetyl-CoA ⇌ Acetylphosphate + CoA  (cytosol)
   Genes: pdc:CDIF630_02124 or cdc:CD196_2524 or rtg:NCTC13098_06494

3. Acetate Kinase (Ec:2.7.2.1), EC 2.7.2.15
   ATP + Acetate ⇌ ADP + Acetylphosphate  (cytosol)
   Genes: cdf:CD630_11750

Subsystem: Taurine and hypotaurine metabolism